Enterobacter-Hormaechei (paromita98/RECONSTRUCTION-OF-GENOME-SCALE-METABOLIC-MODEL): inosine-5'-phosphate biosynthesis II
Organism: Enterobacter hormaechei
5 reactions and 3 genes.

1. N6-(1,2-dicarboxyethyl)AMP AMP-lyase (fumarate-forming), EC 4.3.2.2
   Adenylosuccinate <=> AMP + Fumarate  (cytosol)
   Genes: NZ_CP035385_1_1800037_1798673

2. 1-(5'-Phosphoribosyl)-5-amino-4-(N-succinocarboxamide)-imidazole AMP-lyase, EC 4.3.2.2
   SAICAR <=> H+ + Fumarate + AICAR  (cytosol)
   Genes: NZ_CP035385_1_1800037_1798673

3. 10-Formyltetrahydrofolate:5'-phosphoribosyl-5-amino-4-imidazolecarboxamide formyltransferase, EC 2.1.2.3
   10-Formyltetrahydrofolate + AICAR <=> Tetrahydrofolate + FAICAR  (cytosol)
   Genes: NZ_CP035385_1_274530_272944

4. IMP 1,2-hydrolase (decyclizing), EC 3.5.4.10
   H2O + IMP <=> FAICAR  (cytosol)
   Genes: NZ_CP035385_1_274530_272944

5. 1-(5-Phosphoribosyl)-5-amino-4-carboxyimidazole:L-aspartate ligase (ADP-forming), EC 6.3.2.6
   ATP + L-Aspartate + 5'-Phosphoribosyl-4-carboxy-5-aminoimidazole => Phosphate + H+ + ADP + SAICAR  (cytosol)
   Genes: NZ_CP035385_1_3406647_3405940